ethylmalonyl-CoA pathway in an organism or community that the file does not name
Subsystem of Cecum.out.p_ctg.gfa.seq.fa.len.circular.fa.120 (ParkinsonLab/ChickenGIT_modeling), a genome-scale metabolic model of an organism or community that the file does not name. It holds 9 reactions and 1 gene.

- NADP + (R)-3-Hydroxyacyl-CoA <-> H+ + NADPH + 3-Oxoacyl-CoA in the cytosol. (3R)-3-Hydroxyacyl-CoA:NADP+ oxidoreductase (EC 1.1.1.36), encoded by Cecum_out_p_ctg_gfa_seq_fa_len_circular__196595_195864. KEGG R01779; MetaNetX MNXR107165.
- NAD + M_3_Hydroxybutyryl_CoA <-> 2 H+ + NADH + Acetoacetyl-CoA in the cytosol. 3_Hydroxybutyryl_CoA_reductase (EC 1.1.1.36), encoded by Cecum_out_p_ctg_gfa_seq_fa_len_circular__196595_195864.
- H+ + NADPH + Acetoacetyl-CoA -> NADP + (R)-3-Hydroxybutanoyl-CoA in the cytosol. (R)-3-Hydroxybutanoyl-CoA:NADP+ oxidoreductase (EC 1.1.1.36), encoded by Cecum_out_p_ctg_gfa_seq_fa_len_circular__196595_195864. KEGG R01977; MetaNetX MNXR107256.
- 2 H+ + NADPH + Acetoacetyl-CoA -> NADP + 3-Hydroxybutanoyl-CoA in the cytosol. (S)-3-Hydroxybutanoyl-CoA:NADP+ oxidoreductase (EC 1.1.1.36), encoded by Cecum_out_p_ctg_gfa_seq_fa_len_circular__196595_195864. KEGG R05576; MetaNetX MNXR109694.
- H+ + NADPH + 3-Oxodecanoyl-CoA <-> NADP + (R)-Hydroxydecanoyl-CoA in the cytosol. (3R)-3-Hydroxyacyl-CoA:NADP+ oxidoreductase (EC 1.1.1.36), encoded by Cecum_out_p_ctg_gfa_seq_fa_len_circular__196595_195864.
- H+ + NADPH + 3-Oxododecanoyl-CoA <-> NADP + (R)-3-Hydroxydodecanoyl-CoA in the cytosol. (R)-Hydroxyacyl-CoA:NADP oxidoreductase (EC 1.1.1.36), encoded by Cecum_out_p_ctg_gfa_seq_fa_len_circular__196595_195864.
- H+ + NADPH + 3-Oxotetradecanoyl-CoA <-> NADP + (R)-3-hydroxytetradecanoyl-coa in the cytosol. (3R)-3-Hydroxyacyl-CoA:NADP+ oxidoreductase (EC 1.1.1.36), encoded by Cecum_out_p_ctg_gfa_seq_fa_len_circular__196595_195864.
- H+ + NADPH + 3-Oxohexanoyl-CoA <-> NADP + (R)-Hydroxyhexanoyl-CoA in the cytosol. (3R)-3-Hydroxyacyl-CoA:NADP+ oxidoreductase (EC 1.1.1.36), encoded by Cecum_out_p_ctg_gfa_seq_fa_len_circular__196595_195864.
- H+ + NADPH + 3-Oxooctanoyl-CoA <-> NADP + (R)-Hydroxyoctanoyl-CoA in the cytosol. (3R)-3-Hydroxyacyl-CoA:NADP+ oxidoreductase (EC 1.1.1.36), encoded by Cecum_out_p_ctg_gfa_seq_fa_len_circular__196595_195864.